Glycine, serine and threonine metabolism in Anaplasma phagocytophilum str. Webster
Subsystem of 1359162.3 (emmamglass/PATHGENN), a genome-scale metabolic model of Anaplasma phagocytophilum str. Webster. It holds 8 reactions and 10 genes.
The model file names no subsystems; reactions are grouped by the subsystem or pathway that their identifiers have in BiGG, VMH, KEGG or MetaCyc, so a group may be only a fragment of its pathway.
The model names genes by KEGG entries, such as aph:APH_1346. These are probably homologs, not this organism's own genes.

- 4-Phospho-L-aspartate + NADPH + H+ ⇌ L-Aspartate4-semialdehyde + NADP + Phosphate in the cytosol. Aspartate-Semialdehyde Dehydrogenase (EC 1.2.1.11), encoded by aph:APH_1346 or kci:CKCE_0405.
- Aminoacetone + H2O + O2 → 2-Oxopropanal + NH3 + H2O2 in the cytosol. Aminoacetone:Oxygen Oxidoreductase(Deaminating) (EC 1.4.3.21, 1.4.3.4), encoded by halc:EY643_07630.
- L-Serine + CDP-diacylglycerol ⇌ ps_BS + CMP + H+ in the cytosol. Cdp-Diacylglycerol:L-Serine 3-Phosphatidyltransferase (EC 2.7.8.8), encoded by apy:YYU_02625.
- L-Serine + Tetrahydrofolate ⇌ H2O + Glycine + 5-10-Methylenetetrahydrofolate in the cytosol. 5,10-Methylenetetrahydrofolate:glycine hydroxymethyltransferase (EC 2.1.2.1), encoded by apd:YYY_00755.
- Glycine + Succinyl-CoA + H+ ⇌ CoA + 5-Aminolevulinate + CO2 in the cytosol. 5-aminolevulinate synthase (EC 2.3.1.37), encoded by aph:APH_1243.
- S-Aminomethyldihydrolipoylprotein + Tetrahydrofolate ⇌ NH3 + 5-10-Methylenetetrahydrofolate + Dihydrolipolprotein in the cytosol. S-Aminomethyldihydrolipoylprotein:(6S)-Tetrahydrofolate Aminomethyltransferase (Ammonia-Forming) (EC 2.1.2.10), encoded by mym:A176_000558.
- Dihydrolipolprotein + NAD ⇌ Lipoylprotein + NADH + H+ in the cytosol. dihydrolipoylprotein:NAD+ oxidoreductase (EC 1.8.1.4), encoded by apd:YYY_00315 or aph:APH_0393.
- O-Phospho-L-homoserine + H2O → L-Threonine + Phosphate in the cytosol. O-Phospho-L-homoserine phospho-lyase (adding water) (EC 4.2.3.1, 4.2.99.2), encoded by chyo:CHH_0674.

Genes: aph:APH_1346, kci:CKCE_0405, aph:APH_1243, apd:YYY_00315, aph:APH_0393, halc:EY643_07630, apy:YYU_02625, apd:YYY_00755, mym:A176_000558, chyo:CHH_0674